Pathway: Other glycan degradation - Streptococcus suis ST1 (serotype 1)
KEGG pathway srp00511
Organism: Streptococcus suis ST1 (serotype 1) (Prokaryotes > Bacteria > Bacilli > Streptococcus)
Derived from the reference map by orthology, which does not show that the pathway is active here.
Class: Metabolism > Glycan biosynthesis and metabolism

Genes
SSUST1_1181: N-acetyl-beta-hexosaminidase [K12373; EC 3.2.1.52]
gcnA (SSUST1_1808): N-acetyl-beta-D-glucosaminidase [K12373; EC 3.2.1.52]
SSUST1_1810: glycosyl hydrolases family protein [K01191; EC 3.2.1.24]
